Transport in an organism or community that the file does not name
Subsystem of Oleispira_sp_MAG_01_testmultiplegenomes (TheMEMOLab/SalmonMicrobialGenomeAtlas_SMGA), a genome-scale metabolic model of an organism or community that the file does not name. It holds 112 reactions and 71 genes.
The model file names no subsystems; reactions are grouped by the subsystem or pathway that their identifiers have in BiGG, VMH, KEGG or MetaCyc, so a group may be only a fragment of its pathway.

1. phosphate transporting ATPase, EC 3.6.3.27, 3.A.1.7.-, 7.3.2.1
   ATP [cytosol] + H2O [cytosol] + Phosphate [extracellular space] => H+ [cytosol] + ADP [cytosol] + 2 Phosphate [cytosol]
   Genes: Oleispira_sp._MAG_01__testmultiplegenomes.RAST.CDS.935 or Oleispira_sp._MAG_01__testmultiplegenomes.RAST.CDS.32 or Oleispira_sp._MAG_01__testmultiplegenomes.RAST.CDS.2268 or (Oleispira_sp._MAG_01__testmultiplegenomes.RAST.CDS.2267 or Oleispira_sp._MAG_01__testmultiplegenomes.RAST.CDS.31)

2. Heme transport via ABC system
   ATP [cytosol] + H2O [cytosol] + Protoheme [extracellular space] <=> H+ [cytosol] + ADP [cytosol] + Phosphate [cytosol] + Protoheme [cytosol]
   Genes: unknown gene

3. zinc transport via ABC system, EC 3.A.1.15.-, 7.2.2.s
   ATP [cytosol] + H2O [cytosol] + Zinc [extracellular space] => H+ [cytosol] + ADP [cytosol] + Phosphate [cytosol] + Zinc [cytosol]
   Genes: Oleispira_sp._MAG_01__testmultiplegenomes.RAST.CDS.3102 or Oleispira_sp._MAG_01__testmultiplegenomes.RAST.CDS.3099 or Oleispira_sp._MAG_01__testmultiplegenomes.RAST.CDS.3100

4. sulfate transporting ATPase, EC 3.6.3.25
   ATP [cytosol] + H2O [cytosol] + Sulfate [extracellular space] => H+ [cytosol] + ADP [cytosol] + Phosphate [cytosol] + Sulfate [cytosol]
   Genes: Oleispira_sp._MAG_01__testmultiplegenomes.RAST.CDS.2149

5. sulfate transport in via proton symport, EC 2.A.53.-.-
   H+ [extracellular space] + Sulfate [extracellular space] <=> H+ [cytosol] + Sulfate [cytosol]
   Genes: Oleispira_sp._MAG_01__testmultiplegenomes.RAST.CDS.621 or Oleispira_sp._MAG_01__testmultiplegenomes.RAST.CDS.2602 or Oleispira_sp._MAG_01__testmultiplegenomes.RAST.CDS.467

6. Urea ABC transport
   ATP [cytosol] + H2O [cytosol] + Urea [extracellular space] => H+ [cytosol] + ADP [cytosol] + Phosphate [cytosol] + Urea [cytosol]
   Genes: Oleispira_sp._MAG_01__testmultiplegenomes.RAST.CDS.3042 or Oleispira_sp._MAG_01__testmultiplegenomes.RAST.CDS.3044 or Oleispira_sp._MAG_01__testmultiplegenomes.RAST.CDS.3041 or Oleispira_sp._MAG_01__testmultiplegenomes.RAST.CDS.3040 or Oleispira_sp._MAG_01__testmultiplegenomes.RAST.CDS.3043

7. nickel transport via ABC system, EC 3.6.3.24, 7.2.2.i
   ATP [cytosol] + H2O [cytosol] + Nickel [extracellular space] => H+ [cytosol] + ADP [cytosol] + Phosphate [cytosol] + Nickel [cytosol]
   Genes: Oleispira_sp._MAG_01__testmultiplegenomes.RAST.CDS.103

8. Vitamin ABC transport
   ATP [cytosol] + H2O [cytosol] + cbl3 [extracellular space] => H+ [cytosol] + ADP [cytosol] + Phosphate [cytosol] + cbl3 [cytosol]
   Genes: Oleispira_sp._MAG_01__testmultiplegenomes.RAST.CDS.3358

9. ATP phosphohydrolase ferric ion transporting, EC 3.6.3.30, 7.2.2.e
   ATP [cytosol] + H2O [cytosol] + Iron (Fe3+) [extracellular space] => H+ [cytosol] + ADP [cytosol] + Phosphate [cytosol] + Iron (Fe3+) [cytosol]
   Genes: unknown gene

10. Uracil permease, EC 2.A.40.-.-
   H+ [extracellular space] + Uracil [extracellular space] <=> H+ [cytosol] + Uracil [cytosol]
   Genes: Oleispira_sp._MAG_01__testmultiplegenomes.RAST.CDS.494 or Oleispira_sp._MAG_01__testmultiplegenomes.RAST.CDS.494

11. Transport of cytidine extracellular
   Cytidine [extracellular space] + H+ [extracellular space] <=> H+ [cytosol] + Cytidine [cytosol]
   Genes: Oleispira_sp._MAG_01__testmultiplegenomes.RAST.CDS.829

12. Uridine permease
   H+ [extracellular space] + Uridine [extracellular space] <=> H+ [cytosol] + Uridine [cytosol]
   Genes: Oleispira_sp._MAG_01__testmultiplegenomes.RAST.CDS.829

13. Transport of thymidine extracellular
   H+ [extracellular space] + Thymidine [extracellular space] <=> H+ [cytosol] + Thymidine [cytosol]
   Genes: Oleispira_sp._MAG_01__testmultiplegenomes.RAST.CDS.829

14. TRANS RXN 206ce, EC 2.A.40.-.-
   H+ [extracellular space] + Xanthine [extracellular space] <=> H+ [cytosol] + Xanthine [cytosol]
   Genes: Oleispira_sp._MAG_01__testmultiplegenomes.RAST.CDS.3172 or Oleispira_sp._MAG_01__testmultiplegenomes.RAST.CDS.3172

15. TRANS RXNBWI 115572cemaizeexpGUANOSINE
   Guanosine [extracellular space] + H+ [extracellular space] <=> H+ [cytosol] + Guanosine [cytosol]
   Genes: Oleispira_sp._MAG_01__testmultiplegenomes.RAST.CDS.829

16. TRANS RXNBWI 115525cemaizeexpNA plus
   2 H+ [cytosol] + Sodium [extracellular space] <=> 2 H+ [extracellular space] + Sodium [cytosol]
   Genes: Oleispira_sp._MAG_01__testmultiplegenomes.RAST.CDS.2868 or Oleispira_sp._MAG_01__testmultiplegenomes.RAST.CDS.1056 or (Oleispira_sp._MAG_01__testmultiplegenomes.RAST.CDS.3257 and Oleispira_sp._MAG_01__testmultiplegenomes.RAST.CDS.1975) or Oleispira_sp._MAG_01__testmultiplegenomes.RAST.CDS.3257 or Oleispira_sp._MAG_01__testmultiplegenomes.RAST.CDS.2170 or Oleispira_sp._MAG_01__testmultiplegenomes.RAST.CDS.690

17. TRANS RXNBWI 115637cemaizeexpL ASPARTATE
   L-Aspartate [extracellular space] + H+ [extracellular space] <=> H+ [cytosol] + L-Aspartate [cytosol]
   Genes: Oleispira_sp._MAG_01__testmultiplegenomes.RAST.CDS.560

18. D glucose transport via PEP Pyr PTS
   D-Glucose [extracellular space] + Phosphoenolpyruvate [cytosol] => Pyruvate [cytosol] + D-Glucose 6-phosphate [cytosol]
   Genes: Oleispira_sp._MAG_01__testmultiplegenomes.RAST.CDS.2455

19. TRANS RXNBWI 115637cemaizeexpLEU
   H+ [extracellular space] + L-Leucine [extracellular space] <=> H+ [cytosol] + L-Leucine [cytosol]
   Genes: unknown gene

20. TRANS RXNBWI 115637cemaizeexpILE
   H+ [extracellular space] + L-Isoleucine [extracellular space] <=> H+ [cytosol] + L-Isoleucine [cytosol]
   Genes: unknown gene

21. folate transport via proton simport
   Folate [extracellular space] + H+ [extracellular space] <=> H+ [cytosol] + Folate [cytosol]
   Genes: unknown gene

22. TRANS RXNBWI 115637cemaizeexpHIS
   H+ [extracellular space] + L-Histidine [extracellular space] <=> H+ [cytosol] + L-Histidine [cytosol]
   Genes: unknown gene

23. TRANS RXNBWI 115637cemaizeexpTHR
   H+ [extracellular space] + L-Threonine [extracellular space] <=> H+ [cytosol] + L-Threonine [cytosol]
   Genes: unknown gene

24. TRANS RXNBWI 115637cemaizeexpTYR, EC 2.A.3.1.-
   H+ [extracellular space] + L-Tyrosine [extracellular space] <=> H+ [cytosol] + L-Tyrosine [cytosol]
   Genes: unknown gene

25. TRANS RXNBWI 115637cemaizeexpARG
   L-Arginine [extracellular space] + H+ [extracellular space] <=> H+ [cytosol] + L-Arginine [cytosol]
   Genes: unknown gene

26. L lysine transport out via proton antiport reversible
   H+ [extracellular space] + L-Lysine [cytosol] <=> H+ [cytosol] + L-Lysine [extracellular space]
   Genes: Oleispira_sp._MAG_01__testmultiplegenomes.RAST.CDS.2216

27. TRANS RXNBWI 115637cemaizeexpPHE, EC 2.A.3.1.-
   H+ [extracellular space] + L-Phenylalanine [extracellular space] <=> H+ [cytosol] + L-Phenylalanine [cytosol]
   Genes: unknown gene

28. TRANS RXNBWI 115637cemaizeexpSER, EC 2.A.42.-.-
   H+ [extracellular space] + L-Serine [extracellular space] <=> H+ [cytosol] + L-Serine [cytosol]
   Genes: unknown gene

29. Pantothenate reversible transport via proton symport
   H+ [extracellular space] + pnto_R [extracellular space] <=> H+ [cytosol] + pnto_R [cytosol]
   Genes: unknown gene

30. Nicotinate transport Plasma membrane
   Nicotinate [extracellular space] <=> Nicotinate [cytosol]
   Genes: unknown gene

31. Inorganic phosphate transporter, EC 2.A.20.-.-
   H+ [cytosol] + Phosphate [cytosol] => H+ [extracellular space] + Phosphate [extracellular space]
   Genes: Oleispira_sp._MAG_01__testmultiplegenomes.RAST.CDS.2787

32. phosphate transport inout via three Na plus symporter, EC 2.A.58.-.-
   3 Sodium [extracellular space] + Phosphate [extracellular space] => Phosphate [cytosol] + 3 Sodium [cytosol]
   Genes: Oleispira_sp._MAG_01__testmultiplegenomes.RAST.CDS.561

33. TRANS RXNBWI 115572cemaizeexpINOSINE
   H+ [extracellular space] + Inosine [extracellular space] <=> H+ [cytosol] + Inosine [cytosol]
   Genes: Oleispira_sp._MAG_01__testmultiplegenomes.RAST.CDS.829

34. Transport of deoxyadenosine extracellular
   Deoxyadenosine [extracellular space] + H+ [extracellular space] <=> H+ [cytosol] + Deoxyadenosine [cytosol]
   Genes: Oleispira_sp._MAG_01__testmultiplegenomes.RAST.CDS.829

35. TRANS RXNBWI 115401cemaizeexpOH
   H2O [extracellular space] <=> H2O [cytosol]
   Genes: unknown gene

36. TRANS RXN 173ce
   Ammonium [extracellular space] <=> Ammonium [cytosol]
   Genes: Oleispira_sp._MAG_01__testmultiplegenomes.RAST.CDS.531 or Oleispira_sp._MAG_01__testmultiplegenomes.RAST.CDS.3037 or Oleispira_sp._MAG_01__testmultiplegenomes.RAST.CDS.1073

37. CO2 transporter via diffusion
   CO2 [extracellular space] <=> CO2 [cytosol]
   Genes: unknown gene

38. TRANS RXNAVI 26568ce
   O2 [extracellular space] => O2 [cytosol]
   Genes: unknown gene

39. TRANS RXN 198ce
   Adenine [extracellular space] + H+ [extracellular space] <=> H+ [cytosol] + Adenine [cytosol]
   Genes: Oleispira_sp._MAG_01__testmultiplegenomes.RAST.CDS.829

40. TRANS RXNBWI 115637cemaizeexpL ALPHA ALANINE
   L-Alanine [extracellular space] + H+ [extracellular space] <=> H+ [cytosol] + L-Alanine [cytosol]
   Genes: unknown gene

41. TRANS RXNBWI 115637cemaizeexpASN
   L-Asparagine [extracellular space] + H+ [extracellular space] <=> H+ [cytosol] + L-Asparagine [cytosol]
   Genes: unknown gene

42. calcium transport inout via proton antiporter, EC 2.A.19.-.-
   H+ [extracellular space] + Calcium [cytosol] <=> H+ [cytosol] + Calcium [extracellular space]
   Genes: Oleispira_sp._MAG_01__testmultiplegenomes.RAST.CDS.2464

43. oligopeptide transporting ATPase, EC 3.6.3.23, 3.A.1.5.-
   ATP [cytosol] + H2O [cytosol] + alaasp [extracellular space] => H+ [cytosol] + ADP [cytosol] + Phosphate [cytosol] + alaasp [cytosol]
   Genes: Oleispira_sp._MAG_01__testmultiplegenomes.RAST.CDS.100

44. Dipeptide transport via ABC system gly glu
   ATP [cytosol] + H2O [cytosol] + L glycinylglutamate [extracellular space] => H+ [cytosol] + ADP [cytosol] + Phosphate [cytosol] + L glycinylglutamate [cytosol]
   Genes: Oleispira_sp._MAG_01__testmultiplegenomes.RAST.CDS.100

45. oligopeptide transporting ATPase, EC 3.6.3.23, 3.A.1.5.-
   ATP [cytosol] + H2O [cytosol] + L Glycinylmethionine [extracellular space] => H+ [cytosol] + ADP [cytosol] + Phosphate [cytosol] + L Glycinylmethionine [cytosol]
   Genes: Oleispira_sp._MAG_01__testmultiplegenomes.RAST.CDS.100

46. Dipeptide transport via ABC system met ala
   ATP [cytosol] + H2O [cytosol] + metala [extracellular space] => H+ [cytosol] + ADP [cytosol] + Phosphate [cytosol] + metala [cytosol]
   Genes: Oleispira_sp._MAG_01__testmultiplegenomes.RAST.CDS.100

47. oligopeptide transporting ATPase, EC 3.6.3.23
   ATP [cytosol] + H2O [cytosol] + glyasp [extracellular space] => H+ [cytosol] + ADP [cytosol] + Phosphate [cytosol] + glyasp [cytosol]
   Genes: Oleispira_sp._MAG_01__testmultiplegenomes.RAST.CDS.100

48. Dipeptide transport via ABC system gly pro L
   ATP [cytosol] + H2O [cytosol] + Glycylproline [extracellular space] => H+ [cytosol] + ADP [cytosol] + Phosphate [cytosol] + Glycylproline [cytosol]
   Genes: Oleispira_sp._MAG_01__testmultiplegenomes.RAST.CDS.100

49. oligopeptide transporting ATPase, EC 3.6.3.23, 3.A.1.5.-
   ATP [cytosol] + H2O [cytosol] + Cys Gly [extracellular space] => H+ [cytosol] + ADP [cytosol] + Phosphate [cytosol] + Cys Gly [cytosol]
   Genes: Oleispira_sp._MAG_01__testmultiplegenomes.RAST.CDS.100

50. oligopeptide transporting ATPase, EC 3.6.3.23, 3.A.1.5.-
   ATP [cytosol] + H2O [cytosol] + alagln [extracellular space] => H+ [cytosol] + ADP [cytosol] + Phosphate [cytosol] + alagln [cytosol]
   Genes: Oleispira_sp._MAG_01__testmultiplegenomes.RAST.CDS.100

51. Dipeptide transport via ABC system ala glu
   ATP [cytosol] + H2O [cytosol] + alaglu [extracellular space] => H+ [cytosol] + ADP [cytosol] + Phosphate [cytosol] + alaglu [cytosol]
   Genes: Oleispira_sp._MAG_01__testmultiplegenomes.RAST.CDS.100

52. oligopeptide transporting ATPase, EC 3.6.3.23, 3.A.1.5.-
   ATP [cytosol] + H2O [cytosol] + L-alanylglycine [extracellular space] => H+ [cytosol] + ADP [cytosol] + Phosphate [cytosol] + L-alanylglycine [cytosol]
   Genes: Oleispira_sp._MAG_01__testmultiplegenomes.RAST.CDS.100

53. oligopeptide transporting ATPase, EC 3.6.3.23, 3.A.1.5.-
   ATP [cytosol] + H2O [cytosol] + L alaninylhistidine [extracellular space] => H+ [cytosol] + ADP [cytosol] + Phosphate [cytosol] + L alaninylhistidine [cytosol]
   Genes: Oleispira_sp._MAG_01__testmultiplegenomes.RAST.CDS.100

54. oligopeptide transporting ATPase, EC 3.6.3.23, 3.A.1.5.-
   ATP [cytosol] + H2O [cytosol] + L alaninylleucine [extracellular space] => H+ [cytosol] + ADP [cytosol] + Phosphate [cytosol] + L alaninylleucine [cytosol]
   Genes: Oleispira_sp._MAG_01__testmultiplegenomes.RAST.CDS.100

55. Dipeptide transport via ABC system ala thr
   ATP [cytosol] + H2O [cytosol] + L alaninylthreonine [extracellular space] => H+ [cytosol] + ADP [cytosol] + Phosphate [cytosol] + L alaninylthreonine [cytosol]
   Genes: Oleispira_sp._MAG_01__testmultiplegenomes.RAST.CDS.100

56. Dipeptide transport via ABC system gly asn
   ATP [cytosol] + H2O [cytosol] + glyasn [extracellular space] => H+ [cytosol] + ADP [cytosol] + Phosphate [cytosol] + glyasn [cytosol]
   Genes: Oleispira_sp._MAG_01__testmultiplegenomes.RAST.CDS.100

57. oligopeptide transporting ATPase, EC 3.6.3.23, 3.A.1.5.-
   ATP [cytosol] + H2O [cytosol] + L glycinylglutamine [extracellular space] => H+ [cytosol] + ADP [cytosol] + Phosphate [cytosol] + L glycinylglutamine [cytosol]
   Genes: Oleispira_sp._MAG_01__testmultiplegenomes.RAST.CDS.100

58. ethanolamine transport inout via proton symport, EC 2.A.3.5.-
   Ethanolamine [extracellular space] + H+ [extracellular space] <=> H+ [cytosol] + Ethanolamine [cytosol]
   Genes: Oleispira_sp._MAG_01__testmultiplegenomes.RAST.CDS.1652

59. Transport of dicarboxylates extracellular, EC 2.A.56.-.-
   Fumarate [extracellular space] + H+ [extracellular space] <=> H+ [cytosol] + Fumarate [cytosol]
   Genes: Oleispira_sp._MAG_01__testmultiplegenomes.RAST.CDS.2287

60. TRANS RXNBWI 115637cemaizeexpGLY, EC 2.A.3.1.-
   Glycine [extracellular space] + H+ [extracellular space] <=> H+ [cytosol] + Glycine [cytosol]
   Genes: unknown gene

61. manganese transport in via proton symport, EC 2.A.55.-.-
   H+ [extracellular space] + Manganese [extracellular space] => H+ [cytosol] + Manganese [cytosol]
   Genes: unknown gene

62. riboflavin transport in via proton symport
   H+ [extracellular space] + Riboflavin [extracellular space] <=> H+ [cytosol] + Riboflavin [cytosol]
   Genes: unknown gene

63. spermidine transport in via proton antiport
   H+ [extracellular space] + Spermidine [cytosol] <=> H+ [cytosol] + Spermidine [extracellular space]
   Genes: unknown gene

64. Transport of succinate extracellular, EC 2.A.56.-.-
   H+ [extracellular space] + Succinate [extracellular space] <=> H+ [cytosol] + Succinate [cytosol]
   Genes: Oleispira_sp._MAG_01__testmultiplegenomes.RAST.CDS.2287

65. TRANS RXNBWI 115637cemaizeexpTRP, EC 2.A.3.1.-
   H+ [extracellular space] + L-Tryptophan [extracellular space] <=> H+ [cytosol] + L-Tryptophan [cytosol]
   Genes: unknown gene

66. TRANS RXNBWI 115637cemaizeexpVAL
   H+ [extracellular space] + L-Valine [extracellular space] <=> H+ [cytosol] + L-Valine [cytosol]
   Genes: unknown gene

67. Transport of putrescine extracellular
   H+ [extracellular space] + Putrescine [extracellular space] <=> H+ [cytosol] + Putrescine [cytosol]
   Genes: unknown gene

68. Adenosylcobalamin transport via ABC system periplasm, EC 3.6.3.33
   ATP [cytosol] + H2O [cytosol] + Adenosylcobalamin [extracellular space] => H+ [cytosol] + ADP [cytosol] + Phosphate [cytosol] + Adenosylcobalamin [cytosol]
   Genes: Oleispira_sp._MAG_01__testmultiplegenomes.RAST.CDS.3358

69. ABC 5 RXNcp, EC 3.6.3.33
   ATP [cytosol] + H2O [cytosol] + Cob(I)alamin [extracellular space] => H+ [cytosol] + ADP [cytosol] + Phosphate [cytosol] + Cob(I)alamin [cytosol]
   Genes: Oleispira_sp._MAG_01__testmultiplegenomes.RAST.CDS.3358

70. TRANS RXN 99cp
   Choline [extracellular space] + H+ [extracellular space] <=> H+ [cytosol] + Choline [cytosol]
   Genes: Oleispira_sp._MAG_01__testmultiplegenomes.RAST.CDS.434 or Oleispira_sp._MAG_01__testmultiplegenomes.RAST.CDS.2528

71. Chlorideproton antiport
   H+ [cytosol] + 2 Chloride [extracellular space] => H+ [extracellular space] + 2 Chloride [cytosol]
   Genes: unknown gene

72. cobalt Co plus 2 transport via diffusion extracellular to periplasm
   Co2+ [cytosol] <=> Co2+ [extracellular space]
   Genes: Oleispira_sp._MAG_01__testmultiplegenomes.RAST.CDS.717

73. cytochrome oxidase bd menaquinol 8 2 protons periplasm
   2 H+ [cytosol] + 0.5 O2 [cytosol] + Menaquinol 8 [cytosol] => H2O [cytosol] + 2 H+ [extracellular space] + Menaquinone 8 [cytosol]
   Genes: Oleispira_sp._MAG_01__testmultiplegenomes.RAST.CDS.1734 or Oleispira_sp._MAG_01__testmultiplegenomes.RAST.CDS.2649 or Oleispira_sp._MAG_01__testmultiplegenomes.RAST.CDS.1735 or Oleispira_sp._MAG_01__testmultiplegenomes.RAST.CDS.461 or Oleispira_sp._MAG_01__testmultiplegenomes.RAST.CDS.462

74. iron II transport via diffusion extracellular to periplasm
   Fe2+ [cytosol] <=> Fe2+ [extracellular space]
   Genes: Oleispira_sp._MAG_01__testmultiplegenomes.RAST.CDS.590

75. hydrogen transport via diffusion extracellular to periplasm
   Hydrogen [cytosol] <=> Hydrogen [extracellular space]
   Genes: unknown gene

76. hydrogenase ubiquinone 8 2 protons periplasm, EC 1.18.99.1
   2 H+ [cytosol] + Hydrogen [cytosol] + Ubiquinone-8 [cytosol] => 2 H+ [extracellular space] + Ubiquinol-8 [cytosol]
   Genes: Oleispira_sp._MAG_01__testmultiplegenomes.RAST.CDS.1735

77. Nitrate reductase Ubiquinol 8 periplasm, EC 1.7.99.4
   2 H+ [cytosol] + Nitrate [cytosol] + Ubiquinol-8 [cytosol] => H2O [cytosol] + 2 H+ [extracellular space] + Nitrite [cytosol] + Ubiquinone-8 [cytosol]
   Genes: (Oleispira_sp._MAG_01__testmultiplegenomes.RAST.CDS.2214 and Oleispira_sp._MAG_01__testmultiplegenomes.RAST.CDS.2213) or Oleispira_sp._MAG_01__testmultiplegenomes.RAST.CDS.614

78. Nitrate reductase Menaquinol 8 periplasm
   2 H+ [cytosol] + Nitrate [cytosol] + Menaquinol 8 [cytosol] => H2O [cytosol] + 2 H+ [extracellular space] + Nitrite [cytosol] + Menaquinone 8 [cytosol]
   Genes: Oleispira_sp._MAG_01__testmultiplegenomes.RAST.CDS.614 or (Oleispira_sp._MAG_01__testmultiplegenomes.RAST.CDS.613 or Oleispira_sp._MAG_01__testmultiplegenomes.RAST.CDS.2079)

79. NADP transhydrogenase periplasm, EC 1.6.1.1
   2 H+ [extracellular space] + NADH [cytosol] + NADP+ [cytosol] => 2 H+ [cytosol] + NAD+ [cytosol] + NADPH [cytosol]
   Genes: Oleispira_sp._MAG_01__testmultiplegenomes.RAST.CDS.1384 or Oleispira_sp._MAG_01__testmultiplegenomes.RAST.CDS.1383 or Oleispira_sp._MAG_01__testmultiplegenomes.RAST.CDS.1385 or Oleispira_sp._MAG_01__testmultiplegenomes.RAST.CDS.2015

80. Thiamine transporter
   H+ [extracellular space] + Thiamin [extracellular space] <=> H+ [cytosol] + Thiamin [cytosol]
   Genes: unknown gene

81. TRANS RXNBWI 115637cemaizeexpMET
   H+ [extracellular space] + L-Methionine [extracellular space] <=> H+ [cytosol] + L-Methionine [cytosol]
   Genes: unknown gene

82. TRANS RXNBWI 115637cemaizeexpGLN
   L-Glutamine [extracellular space] + H+ [extracellular space] <=> H+ [cytosol] + L-Glutamine [cytosol]
   Genes: unknown gene

83. TRANS RXNBWI 115637cemaizeexpCYS
   L-Cysteine [extracellular space] + H+ [extracellular space] <=> H+ [cytosol] + L-Cysteine [cytosol]
   Genes: unknown gene

84. Biotin uptake
   Biotin [extracellular space] + H+ [extracellular space] <=> H+ [cytosol] + Biotin [cytosol]
   Genes: unknown gene

85. S adenosylmethionine permease SAM3
   S-Adenosyl-L-methionine [extracellular space] + H+ [extracellular space] <=> H+ [cytosol] + S-Adenosyl-L-methionine [cytosol]
   Genes: unknown gene

86. cytochrome oxidase bo3 ubiquinol 8 25 protons
   2.5 H+ [cytosol] + 0.5 O2 [cytosol] + Ubiquinol-8 [cytosol] => H2O [cytosol] + 2.5 H+ [extracellular space] + Ubiquinone-8 [cytosol]
   Genes: (Oleispira_sp._MAG_01__testmultiplegenomes.RAST.CDS.462 and Oleispira_sp._MAG_01__testmultiplegenomes.RAST.CDS.461) or (Oleispira_sp._MAG_01__testmultiplegenomes.RAST.CDS.1734 and Oleispira_sp._MAG_01__testmultiplegenomes.RAST.CDS.1735) or Oleispira_sp._MAG_01__testmultiplegenomes.RAST.CDS.2649

87. Octadecanoate transport via proton symport
   H+ [extracellular space] + Octadecanoate (n-C18:0) [extracellular space] <=> H+ [cytosol] + Octadecanoate (n-C18:0) [cytosol]
   Genes: Oleispira_sp._MAG_01__testmultiplegenomes.RAST.CDS.132 or Oleispira_sp._MAG_01__testmultiplegenomes.RAST.CDS.1517

88. Hexadecanoate transport via proton symport
   H+ [extracellular space] + Hexadecanoate (n-C16:0) [extracellular space] <=> H+ [cytosol] + Hexadecanoate (n-C16:0) [cytosol]
   Genes: Oleispira_sp._MAG_01__testmultiplegenomes.RAST.CDS.132 or Oleispira_sp._MAG_01__testmultiplegenomes.RAST.CDS.1517

89. Tetradecanoate transport via proton symport
   H+ [extracellular space] + Tetradecanoate (n-C14:0) [extracellular space] <=> H+ [cytosol] + Tetradecanoate (n-C14:0) [cytosol]
   Genes: Oleispira_sp._MAG_01__testmultiplegenomes.RAST.CDS.132 or Oleispira_sp._MAG_01__testmultiplegenomes.RAST.CDS.1517

90. Methane Transport
   Methane [extracellular space] <=> Methane [cytosol]
   Genes: unknown gene

91. Methanol diffusion
   Methanol [extracellular space] <=> Methanol [cytosol]
   Genes: unknown gene

92. phosphate ABC transporter permease protein
   H+ [cytosol] + Diphosphate [cytosol] => H+ [extracellular space] + Diphosphate [extracellular space]
   Genes: Oleispira_sp._MAG_01__testmultiplegenomes.RAST.CDS.2787

93. Pyridoxal transport
   Pyridoxal [extracellular space] <=> Pyridoxal [cytosol]
   Genes: unknown gene

94. Gly Cys ABC transporters, EC 3.A.1.5.-
   ATP [cytosol] + H2O [cytosol] + glycys [extracellular space] => H+ [cytosol] + ADP [cytosol] + Phosphate [cytosol] + glycys [cytosol]
   Genes: Oleispira_sp._MAG_01__testmultiplegenomes.RAST.CDS.100

95. Gly Leu ABC transporters, EC 3.A.1.5.-
   ATP [cytosol] + H2O [cytosol] + Glycylleucine [extracellular space] => H+ [cytosol] + ADP [cytosol] + Phosphate [cytosol] + Glycylleucine [cytosol]
   Genes: Oleispira_sp._MAG_01__testmultiplegenomes.RAST.CDS.100

96. Gly Phe ABC transporters, EC 3.A.1.5.-
   ATP [cytosol] + H2O [cytosol] + Glycylphenylalanine [extracellular space] => H+ [cytosol] + ADP [cytosol] + Phosphate [cytosol] + Glycylphenylalanine [cytosol]
   Genes: Oleispira_sp._MAG_01__testmultiplegenomes.RAST.CDS.100

97. Gly Try ABC transporters, EC 3.A.1.5.-
   ATP [cytosol] + H2O [cytosol] + glytyr [extracellular space] => H+ [cytosol] + ADP [cytosol] + Phosphate [cytosol] + glytyr [cytosol]
   Genes: Oleispira_sp._MAG_01__testmultiplegenomes.RAST.CDS.100

98. phosphonate transporting ATPase, EC 3.6.3.28, 7.3.2.2
   ATP [cytosol] + H2O [cytosol] + ppn [extracellular space] => H+ [cytosol] + ADP [cytosol] + Phosphate [cytosol] + ppn [cytosol]
   Genes: Oleispira_sp._MAG_01__testmultiplegenomes.RAST.CDS.2741

99. TRANS RXN 187ce, EC 1.A.1.-.-
   Potassium [cytosol] => Potassium [extracellular space]
   Genes: Oleispira_sp._MAG_01__testmultiplegenomes.RAST.CDS.686 or Oleispira_sp._MAG_01__testmultiplegenomes.RAST.CDS.3391

100. TRANS RXN 3ce, EC 2.A.37.-.-
   H+ [extracellular space] + Potassium [extracellular space] <=> H+ [cytosol] + Potassium [cytosol]
   Genes: Oleispira_sp._MAG_01__testmultiplegenomes.RAST.CDS.3123 or Oleispira_sp._MAG_01__testmultiplegenomes.RAST.CDS.3124

101. TRANS RXNBWI 115525cemaizeexpK plus, EC 2.A.37.-.-
   H+ [extracellular space] + Potassium [cytosol] => H+ [cytosol] + Potassium [extracellular space]
   Genes: Oleispira_sp._MAG_01__testmultiplegenomes.RAST.CDS.185

102. Na plus Proline L symporter
   Sodium [extracellular space] + L-Proline [extracellular space] <=> L-Proline [cytosol] + Sodium [cytosol]
   Genes: Oleispira_sp._MAG_01__testmultiplegenomes.RAST.CDS.1119

103. TRANS RXNBWI 115637cemaizeexpPRO
   H+ [cytosol] + L-Proline [cytosol] => H+ [extracellular space] + L-Proline [extracellular space]
   Genes: unknown gene

104. TRANS RXNBWI 115637cemaizeexpGLT
   H+ [cytosol] + L-Glutamate [cytosol] => L-Glutamate [extracellular space] + H+ [extracellular space]
   Genes: Oleispira_sp._MAG_01__testmultiplegenomes.RAST.CDS.560

105. Na plus glutamate symport
   L-Glutamate [extracellular space] + Sodium [extracellular space] <=> L-Glutamate [cytosol] + Sodium [cytosol]
   Genes: Oleispira_sp._MAG_01__testmultiplegenomes.RAST.CDS.560

106. Copper transporting ATPase, EC 3.6.3.-, 3.6.3.4, 3.A.3.-.-
   ATP [cytosol] + H2O [cytosol] + Copper [cytosol] => H+ [cytosol] + ADP [cytosol] + Phosphate [cytosol] + Copper [extracellular space]
   Genes: Oleispira_sp._MAG_01__testmultiplegenomes.RAST.CDS.2391 or Oleispira_sp._MAG_01__testmultiplegenomes.RAST.CDS.2390

107. Copper transport via ABC system
   ATP [cytosol] + H2O [cytosol] + Copper [extracellular space] => H+ [cytosol] + ADP [cytosol] + Phosphate [cytosol] + Copper [cytosol]
   Genes: Oleispira_sp._MAG_01__testmultiplegenomes.RAST.CDS.2390 or Oleispira_sp._MAG_01__testmultiplegenomes.RAST.CDS.2391

108. TRANS RXN 141ce, EC 1.A.35.-.-
   Magnesium [cytosol] <=> Magnesium [extracellular space]
   Genes: Oleispira_sp._MAG_01__testmultiplegenomes.RAST.CDS.717

109. Mg2 plus importing ATPase, EC 3.6.3.2, 7.2.2.m
   ATP [cytosol] + H2O [cytosol] + Magnesium [extracellular space] => H+ [cytosol] + ADP [cytosol] + Phosphate [cytosol] + Magnesium [cytosol]
   Genes: unknown gene

110. cytochrome c reductase menaquinol 2 protons
   Menaquinol 8 [cytosol] + 2 cytcox [cytosol] => 2 H+ [extracellular space] + Menaquinone 8 [cytosol] + 2 cytcr [cytosol]
   Genes: unknown gene

111. cytochrome c oxidase 2 protons translocated
   6 H+ [cytosol] + 0.5 O2 [cytosol] + cytcr [cytosol] => H2O [cytosol] + 4 H+ [extracellular space] + cytcox [cytosol]
   Genes: unknown gene

112. Nitrate reductase cytochrome c type 2 protons translocated
   3 H+ [extracellular space] + Nitrate [cytosol] + cytcr [cytosol] => H2O [cytosol] + Nitrite [cytosol] + cytcox [cytosol]
   Genes: Oleispira_sp._MAG_01__testmultiplegenomes.RAST.CDS.2080 or Oleispira_sp._MAG_01__testmultiplegenomes.RAST.CDS.2214 or Oleispira_sp._MAG_01__testmultiplegenomes.RAST.CDS.2213 or Oleispira_sp._MAG_01__testmultiplegenomes.RAST.CDS.2212 or Oleispira_sp._MAG_01__testmultiplegenomes.RAST.CDS.614 or (Oleispira_sp._MAG_01__testmultiplegenomes.RAST.CDS.2079 or Oleispira_sp._MAG_01__testmultiplegenomes.RAST.CDS.613)